Polycyclic aromatic hydrocarbon degradation in Cellulomonas flavigena (strain ATCC 482 / DSM 20109 / NCIB 8073 / NRS 134)
Subsystem of Path2Models BMID000000140743, a genome-scale metabolic model of Cellulomonas flavigena (strain ATCC 482 / DSM 20109 / NCIB 8073 / NRS 134). It holds 3 reactions and 2 genes.
The model assigns no subsystems; reactions are grouped by the KEGG pathway of their KEGG reaction, so a group may be only a fragment of its pathway. Arrows are two-way because the pipeline did not curate directions.

1. R05657 (MNXR59905_i), EC 2.1.1.-
   1-phenanthrol + CH3-R <=> L-argininium(1+) + 1-methoxyphenanthrene  (intracellular)
   Genes: Cfla_1710 or Cfla_2046

2. R09180 (MNXR61052_i), EC 2.1.1.-
   CH3-R + 1-Hydroxy-6-methoxypyrene <=> 1,6-Dimethoxypyrene + L-argininium(1+)  (intracellular)
   Genes: Cfla_1710 or Cfla_2046

3. R09177 (MNXR18659_i), EC 2.1.1.-
   H(+) + S-adenosyl-L-homocysteine + 1-Methoxypyrene <=> S-adenosyl-L-methionine + 1-Hydroxypyrene  (intracellular)
   Genes: Cfla_1710 or Cfla_2046